Pathway: Phenylalanine metabolism - Enterobacter hormaechei subsp. xiangfangensis
KEGG pathway exf00360
Organism: Enterobacter hormaechei subsp. xiangfangensis (Prokaryotes > Bacteria > Enterobacteria > Enterobacter)
Genes are placed on KEGG's reference pathway by orthology. The organism may not use every step.
Class: Metabolism > Amino acid metabolism

[Phenylacetate degradation, phenylaxetate => acetyl-CoA/succinyl-CoA (module M00878, complete in this genome)]
1. Phenylacetic acid => Phenylacetyl-CoA. ATP + Phenylacetic acid + CoA <=> AMP + Diphosphate + Phenylacetyl-CoA (R02539, EC 6.2.1.30). Catalysed by phenylacetate-CoA ligase: BFV63_10480.
2. Phenylacetyl-CoA => 2-(1,2-Epoxy-1,2-dihydrophenyl)acetyl-CoA. Phenylacetyl-CoA + Oxygen + NADPH + H+ <=> 2-(1,2-Epoxy-1,2-dihydrophenyl)acetyl-CoA + H2O + NADP+ (R09838, EC 1.14.13.149). Catalysed by ring-1,2-phenylacetyl-CoA epoxidase subunit PaaA: BFV63_10430; ring-1,2-phenylacetyl-CoA epoxidase subunit PaaB: BFV63_10435; ring-1,2-phenylacetyl-CoA epoxidase subunit PaaC: BFV63_10440; ring-1,2-phenylacetyl-CoA epoxidase subunit PaaD: BFV63_10445; ring-1,2-phenylacetyl-CoA epoxidase subunit PaaE: BFV63_10450.
3. 2-(1,2-Epoxy-1,2-dihydrophenyl)acetyl-CoA <=> 2-Oxepin-2(3H)-ylideneacetyl-CoA (R09837, EC 5.3.3.18). Catalysed by 2-(1,2-epoxy-1,2-dihydrophenyl)acetyl-CoA isomerase: BFV63_10460.
4. 2-Oxepin-2(3H)-ylideneacetyl-CoA => 3-Oxo-5,6-dehydrosuberyl-CoA semialdehyde. 2-Oxepin-2(3H)-ylideneacetyl-CoA + H2O <=> 3-Oxo-5,6-dehydrosuberyl-CoA semialdehyde (R09836, EC 3.3.2.12). Catalysed by oxepin-CoA hydrolase / 3-oxo-5,6-dehydrosuberyl-CoA semialdehyde dehydrogenase: BFV63_10425.
5. 3-Oxo-5,6-dehydrosuberyl-CoA semialdehyde => 3-Oxo-5,6-dehydrosuberyl-CoA. 3-Oxo-5,6-dehydrosuberyl-CoA semialdehyde + NADP+ + H2O <=> 3-Oxo-5,6-dehydrosuberyl-CoA + NADPH + H+ (R09820, EC 1.2.1.91). Catalysed by oxepin-CoA hydrolase / 3-oxo-5,6-dehydrosuberyl-CoA semialdehyde dehydrogenase: BFV63_10425.
6. 3-Oxo-5,6-dehydrosuberyl-CoA => 5-Carboxy-2-pentenoyl-CoA. 3-Oxo-5,6-dehydrosuberyl-CoA + CoA <=> 5-Carboxy-2-pentenoyl-CoA + Acetyl-CoA (R09839, EC 2.3.1.223). Catalysed by 3-oxo-5,6-didehydrosuberyl-CoA/3-oxoadipyl-CoA thiolase: BFV63_10475; 2-(1,2-epoxy-1,2-dihydrophenyl)acetyl-CoA isomerase: BFV63_10460.
7. 5-Carboxy-2-pentenoyl-CoA => (3S)-3-Hydroxyadipyl-CoA. 5-Carboxy-2-pentenoyl-CoA + H2O <=> (3S)-3-Hydroxyadipyl-CoA (R06942, EC 4.2.1.17). Catalysed by enoyl-CoA hydratase: BFV63_10455.
8. (3S)-3-Hydroxyadipyl-CoA => 3-Oxoadipyl-CoA. (3S)-3-Hydroxyadipyl-CoA + NAD+ <=> 3-Oxoadipyl-CoA + NADH + H+ (R06941, EC 1.1.1.157). Catalysed by 3-hydroxybutyryl-CoA dehydrogenase: BFV63_10465.
9. 3-Oxoadipyl-CoA => Succinyl-CoA. Succinyl-CoA + Acetyl-CoA <=> CoA + 3-Oxoadipyl-CoA (R00829, EC 2.3.1.174). Catalysed by 3-oxo-5,6-didehydrosuberyl-CoA/3-oxoadipyl-CoA thiolase: BFV63_10475.

[Further reactions]
  trans-Cinnamate => cis-3-(3-Carboxyethenyl)-3,5-cyclohexadiene-1,2-diol. trans-Cinnamate + Oxygen + NADH + H+ <=> cis-3-(3-Carboxyethenyl)-3,5-cyclohexadiene-1,2-diol + NAD+ (R06783, EC 1.14.12.19). Catalysed by 3-phenylpropionate/trans-cinnamate dioxygenase ferredoxin reductase component: BFV63_18330.
  Phenylpropanoate => cis-3-(Carboxy-ethyl)-3,5-cyclo-hexadiene-1,2-diol. Phenylpropanoate + Oxygen + NADH + H+ <=> cis-3-(Carboxy-ethyl)-3,5-cyclo-hexadiene-1,2-diol + NAD+ (R06782, EC 1.14.12.19). Catalysed by 3-phenylpropionate/trans-cinnamate dioxygenase ferredoxin reductase component: BFV63_18330.
  Phenylacetyl-CoA => Phenylacetic acid. Phenylacetyl-CoA + H2O <=> Phenylacetic acid + CoA (R09840, EC 3.1.2.-). Catalysed by acyl-CoA thioesterase: BFV63_10470.
  Phenylpyruvate <=> L-Phenylalanine. L-Phenylalanine + 2-Oxoglutarate <=> Phenylpyruvate + L-Glutamate (R00694, EC 2.6.1.1, 2.6.1.57, 2.6.1.9). Catalysed by aspartate aminotransferase: BFV63_07540; histidinol-phosphate aminotransferase: BFV63_14160; aromatic-amino-acid transaminase: BFV63_01570.
  D-Phenylalanine => Phenylpyruvate. D-Phenylalanine + H2O + Quinone <=> Phenylpyruvate + Ammonia + Hydroquinone (R01374, EC 1.4.5.1). Catalysed by D-amino-acid dehydrogenase: BFV63_12960.
  Phenylacetaldehyde <=> Phenylacetic acid. Phenylacetaldehyde + NAD+ + H2O <=> Phenylacetic acid + NADH + H+ (R02536, EC 1.2.1.39). Catalysed by phenylacetaldehyde dehydrogenase: BFV63_10400.
  L-Phenylalanine => N-Acetyl-L-phenylalanine. Acetyl-CoA + L-Phenylalanine <=> CoA + N-Acetyl-L-phenylalanine (R00693, EC 2.3.1.53). Catalysed by L-phenylalanine/L-methionine N-acetyltransferase: BFV63_20640.
  L-Phenylalanine => 2-Phenylacetamide. L-Phenylalanine + Oxygen <=> 2-Phenylacetamide + CO2 (R00698, EC 1.11.1.21). Catalysed by catalase-peroxidase: BFV63_21560.
  Phenethylamine <=> Phenylacetaldehyde. Phenethylamine + Oxygen + H2O <=> Phenylacetaldehyde + Ammonia + Hydrogen peroxide (R02613, EC 1.4.3.21). Catalysed by primary-amine oxidase: tynA (BFV63_10415).

[Modules complete in this genome]
  Phenylacetate degradation, phenylaxetate => acetyl-CoA/succinyl-CoA (M00878)
